One subsystem of skm_prot (Jeanne-Got/conquests), a genome-scale metabolic model of an organism or community that the file does not name: 5 reactions and 12 genes.
The model file names no subsystems; reactions are grouped by the subsystem or pathway that their identifiers have in BiGG, VMH, KEGG or MetaCyc, so a group may be only a fragment of its pathway.

1. D-Fructose 1-phosphate D-glyceraldehyde-3-phosphate-lyase, EC 4.1.2.19
   D-ribulose 1-phosphate <=> glycerone phosphate(2-) + glycolaldehyde  (cytoplasm)
   Genes: HGNC:414 or HGNC:417 or HGNC:418

2. Glycolate oxidase, peroxisome, EC 1.1.3.15
   glycolate + dioxygen => glyoxylate + hydrogen peroxide  (peroxisome)
   Genes: HGNC:4809 or HGNC:4810

3. hydroxypyruvate decarboxylase, EC 4.1.1.40
   H+ + 3-hydroxypyruvate => CO2 + glycolaldehyde  (cytoplasm)

4. glyoxylate oxidase
   glyoxylate + H2O + NAD(1-) => 2 H+ + NADH(2-) + oxalate(2-)  (cytoplasm)
   Genes: HGNC:19708 or HGNC:21481 or HGNC:28335 or HGNC:30866 or (HGNC:6535 and HGNC:6541) or HGNC:6535 or HGNC:6541 or HGNC:6544

5. hydroxypyruvate reductase (NADH)
   H+ + 3-hydroxypyruvate + NADH(2-) => glycerate + NAD(1-)  (cytoplasm)
   Genes: HGNC:19708 or HGNC:21481 or HGNC:28335 or (HGNC:6535 and HGNC:6541) or HGNC:6535 or HGNC:6541 or HGNC:6544

Subsystem: Glyoxylate and dicarboxylate metabolism